Cardiolipin Biosynthesis CL(16:1(9Z)/22:6(4Z,7Z,10Z,13Z,16Z,19Z)/22:6(4Z,7Z,10Z,13Z,16Z,19Z)/18:1(9Z)) (SMP0078121, PW079137)

Organism: Bos taurus
Category: Metabolite Pathway / Metabolic
Propagated by homology from SMP0027923

Summary
Cardiolipin (CL) is an important component of the inner mitochondrial membrane where it constitutes about 20% of the total lipid composition. It is essential for the optimal function of numerous enzymes that are involved in mitochondrial energy metabolism. (Wikipedia) Cardiolipin biosynthesis occurs mainly in the mitochondria, but there also exists an alternative synthesis route for CDP-diacylglycerol that takes place in the endoplasmic reticulum. This second route may supplement this pathway. All membrane-localized enzymes are coloured dark green in the image. First, dihydroxyacetone phosphate (or glycerone phosphate) from glycolysis is used by the cytosolic enzyme glycerol-3-phosphate dehydrogenase [NAD(+)] to synthesize sn-glycerol 3-phosphate. Second, the mitochondrial outer membrane enzyme glycerol-3-phosphate acyltransferase esterifies an acyl-group to the sn-1 position of sn-glycerol 3-phosphate to form 1-acyl-sn-glycerol 3-phosphate (lysophosphatidic acid or LPA). Third, the enzyme 1-acyl-sn-glycerol-3-phosphate acyltransferase converts LPA into phosphatidic acid (PA or 1,2-diacyl-sn-glycerol 3-phosphate) by esterifying an acyl-group to the sn-2 position of the glycerol backbone. PA is then transferred to the inner mitochondrial membrane to continue cardiolipin synthesis. Fourth, magnesium-dependent phosphatidate cytidylyltransferase catalyzes the conversion of PA into CDP-diacylglycerol. Fifth, CDP-diacylglycerol--glycerol-3-phosphate 3-phosphatidyltransferase synthesizes phosphatidylglycerophosphate (PGP). Sixth, phosphatidylglycerophosphatase and protein-tyrosine phosphatase dephosphorylates PGP to form phosphatidylglycerol (PG). Last, cardiolipin synthase catalyzes the synthesis of cardiolipin by transferring a phosphatidyl group from a second CDP-diacylglycerol to PG. It requires a divalent metal cation cofactor.

Reactions and transport
1. NADH + Dihydroxyacetone phosphate + Hydrogen Ion => NAD + Glycerol 3-phosphate; catalyst: Glycerol-3-phosphate dehydrogenase [NAD(+)], cytoplasmic (GPD1)
2. Palmitoleyl-CoA + Glycerol 3-phosphate => Coenzyme A + LPA(16:1(9Z)/0:0); catalyst: Dihydroxyacetone phosphate acyltransferase (GNPAT)
3. Docosahexaenoyl-CoA + LPA(16:1(9Z)/0:0) => Coenzyme A + PA(16:1(9Z)/22:6(4Z,7Z,10Z,13Z,16Z,19Z)); catalyst: 1-acyl-sn-glycerol-3-phosphate acyltransferase delta (AGPAT4)
4. Transport: PA(16:1(9Z)/22:6(4Z,7Z,10Z,13Z,16Z,19Z)) [Mitochondrial Outer Membrane] => PA(16:1(9Z)/22:6(4Z,7Z,10Z,13Z,16Z,19Z)) [Mitochondrial Inner Membrane]
5. PA(16:1(9Z)/22:6(4Z,7Z,10Z,13Z,16Z,19Z)) + Cytidine triphosphate => CDP-DG(16:1(9Z)/22:6(4Z,7Z,10Z,13Z,16Z,19Z)) + Pyrophosphate; catalyst: Phosphatidate cytidylyltransferase 2 (CDS2); EC 2.7.7.41
6. CDP-DG(16:1(9Z)/22:6(4Z,7Z,10Z,13Z,16Z,19Z)) + Glycerol 3-phosphate => PGP(16:1(9Z)/22:6(4Z,7Z,10Z,13Z,16Z,19Z)) + Cytidine monophosphate; catalyst: CDP-diacylglycerol--glycerol-3-phosphate 3-phosphatidyltransferase, mitochondrial (PGS1); EC 2.7.8.5
7. PGP(16:1(9Z)/22:6(4Z,7Z,10Z,13Z,16Z,19Z)) + Water => PG(16:1(9Z)/22:6(4Z,7Z,10Z,13Z,16Z,19Z)) + Phosphate; catalyst: Protein tyrosine phosphatase, mitochondrial 1 (PTPMT1)
8. CDP-DG(22:6(4Z,7Z,10Z,13Z,16Z,19Z)/18:1(9Z)) + PG(16:1(9Z)/22:6(4Z,7Z,10Z,13Z,16Z,19Z)) => Cytidine monophosphate + CL(16:1(9Z)/22:6(4Z,7Z,10Z,13Z,16Z,19Z)/22:6(4Z,7Z,10Z,13Z,16Z,19Z)/18:1(9Z)); catalyst: CRLS1 protein (CRLS1)

Linked pathways
Glycolysis via Dihydroxyacetone phosphate

Proteins
Glycerol-3-phosphate dehydrogenase [NAD(+)], cytoplasmic (GPD1, Q5EA88); Phosphatidate cytidylyltransferase 2 (CDS2, A0JNC1); Dihydroxyacetone phosphate acyltransferase (GNPAT, A4IF87); CDP-diacylglycerol--glycerol-3-phosphate 3-phosphatidyltransferase, mitochondrial (PGS1, Q2KJ28); CRLS1 protein (CRLS1, A5PJS7); Protein tyrosine phosphatase, mitochondrial 1 (PTPMT1, Q2NKZ7); 1-acyl-sn-glycerol-3-phosphate acyltransferase delta (AGPAT4, Q5E9R2)

Metabolites
CDP-DG(16:1(9Z)/22:6(4Z,7Z,10Z,13Z,16Z,19Z)); CDP-DG(22:6(4Z,7Z,10Z,13Z,16Z,19Z)/18:1(9Z)); CL(16:1(9Z)/22:6(4Z,7Z,10Z,13Z,16Z,19Z)/22:6(4Z,7Z,10Z,13Z,16Z,19Z)/18:1(9Z)); Coenzyme A; Cytidine monophosphate; Cytidine triphosphate; Dihydroxyacetone phosphate; Docosahexaenoyl-CoA; Glycerol 3-phosphate; Hydrogen Ion; LPA(16:1(9Z)/0:0); NAD; NADH; PA(16:1(9Z)/22:6(4Z,7Z,10Z,13Z,16Z,19Z)); PG(16:1(9Z)/22:6(4Z,7Z,10Z,13Z,16Z,19Z)); PGP(16:1(9Z)/22:6(4Z,7Z,10Z,13Z,16Z,19Z)); Palmitoleyl-CoA; Phosphate; Pyrophosphate; Water

References
PMID 22409430, PMID 16305752, PMID 19393038